One subsystem of Model Exported from COBRA Toolbox (emilpaulitz/PCM), a genome-scale metabolic model of an organism or community that the file does not name: 3 reactions and 1 gene.

1. ATP:CMP phosphotransferase, EC 2.7.4.14, 2.7.4.25
   Adenosine 5-triphosphate + Cytidine 5-monophosphate + 0.447034 prot_standard => Adenosine 5-diphosphate + CDP  (chloroplast)
   Note: Imported from aragem model, gpr from Uniprot

2. ATP:CMP phosphotransferase (reversible), EC 2.7.4.14, 2.7.4.25
   Adenosine 5-diphosphate + CDP + 0.447034 prot_standard => Adenosine 5-triphosphate + Cytidine 5-monophosphate  (chloroplast)
   Note: Imported from aragem model, gpr from Uniprot

3. ATP:CDP phosphotransferase, EC 2.7.4.6
   Adenosine 5-triphosphate + CDP + 0.00284732 prot_G01281 => Adenosine 5-diphosphate + Cytidine triphosphate  (chloroplast)
   Genes: ATTanz_1_5G62780

Subsystem: MetaCyc:CMP phosphorylation